Streptomycin biosynthesis in Lactobacillus kefiranofaciens (strain ZW3)
Subsystem of Path2Models BMID000000140390, a genome-scale metabolic model of Lactobacillus kefiranofaciens (strain ZW3). It holds 1 reaction and 1 gene.
The model assigns no subsystems; reactions are grouped by the KEGG pathway of their KEGG reaction, so a group may be only a fragment of its pathway. Arrows are two-way because the pipeline did not curate directions.

- beta-D-glucose 6-phosphate(2-) <-> alpha-D-glucose 1-phosphate(2-) in the intracellular. alpha-D-Glucose 1-phosphate 1,6-phosphomutase (EC 5.4.2.2, 5.4.2.5), encoded by WANG_0963. KEGG R08639.